D-serine degradation in an organism or community that the file does not name
Subsystem of bin_002 (David-Lee86/min-com-choc), a genome-scale metabolic model of an organism or community that the file does not name. It holds 3 reactions.

- D-serine → 2-aminoprop-2-enoate + H2O in the cytosol. RXN-15581, no gene assigned.
- 2-aminoprop-2-enoate → 2-iminopropanoate in the cytosol. RXN-15124, no gene assigned.
- 2-iminopropanoate + H2O → pyruvate + ammonium in the cytosol. RXN-15127, no gene assigned.